LPL_RA7 (Devlin-Moyer/macaw): dTDP-L-olivose biosynthesis
Organism: Lactiplantibacillus plantarum WCFS1
3 reactions and 3 genes.

1. dTDP-3,4-diketo-2,6-dideoxy-D-glucose 3-ketoreductase;dTDP-2,6-dideoxy-D-glycero-hex-2-enos-4-ulose 3-ketoreductase;dTDP-3,4-didehydro-2,6-dideoxy-alpha-D-glucose reductase, EC 1.1.1.384
   dTDP-3,4-didehydro-2,6-dideoxy-alpha-D-glucose + NADPH + H+ -> dTDP-4-dehydro-2,6-dideoxy-alpha-D-threo-hexopyranose + NADP+  (system)
   Genes: lp_1136
   Evidence: PMID 11932454

2. glucose-1-phosphate thymidylyltransferase;dTDP-glucose pyrophosphorylase, EC 2.7.7.24
   alpha-D-glucopyranose 1-phosphate + H+ + dTTP <-> dTDP-alpha-D-glucose + diphosphate  (system)
   Genes: lp_1186

3. dTDP-glucose 4,6-dehydratase;dTDP-glucose-4,6-dehydratase;dTDP-D-glucose 4,6-dehydratase, EC 4.2.1.46
   dTDP-alpha-D-glucose -> dTDP-4-dehydro-6-deoxy-alpha-D-glucopyranose + H2O  (system)
   Genes: lp_1189